# Cardiolipin Biosynthesis CL(10:0/13:0/a-13:0/a-17:0) (SMP0177184, PW178876)

Organism: Homo sapiens
Category: Metabolite Pathway / Metabolic

## Summary
Cardiolipin (CL) is an important component of the inner mitochondrial membrane where it constitutes about 20% of the total lipid composition. It is essential for the optimal function of numerous enzymes that are involved in mitochondrial energy metabolism (Wikipedia). Cardiolipin biosynthesis occurs mainly in the mitochondria, but there also exists an alternative synthesis route for CDP-diacylglycerol that takes place in the endoplasmic reticulum. This second route may supplement this pathway. All membrane-localized enzymes are coloured dark green in the image. First, dihydroxyacetone phosphate (or glycerone phosphate) from glycolysis is used by the cytosolic enzyme glycerol-3-phosphate dehydrogenase [NAD(+)] to synthesize sn-glycerol 3-phosphate. Second, the mitochondrial outer membrane enzyme glycerol-3-phosphate acyltransferase esterifies an acyl-group to the sn-1 position of sn-glycerol 3-phosphate to form 1-acyl-sn-glycerol 3-phosphate (lysophosphatidic acid or LPA). Third, the enzyme 1-acyl-sn-glycerol-3-phosphate acyltransferase converts LPA into phosphatidic acid (PA or 1,2-diacyl-sn-glycerol 3-phosphate) by esterifying an acyl-group to the sn-2 position of the glycerol backbone. PA is then transferred to the inner mitochondrial membrane to continue cardiolipin synthesis. Fourth, magnesium-dependent phosphatidate cytidylyltransferase catalyzes the conversion of PA into CDP-diacylglycerol. Fifth, CDP-diacylglycerol--glycerol-3-phosphate 3-phosphatidyltransferase synthesizes phosphatidylglycerophosphate (PGP). Sixth, phosphatidylglycerophosphatase and protein-tyrosine phosphatase dephosphorylates PGP to form phosphatidylglycerol (PG). Last, cardiolipin synthase catalyzes the synthesis of cardiolipin by transferring a phosphatidyl group from a second CDP-diacylglycerol to PG. It requires a divalent metal cation cofactor.

## Proteins
Glycerol-3-phosphate dehydrogenase [NAD(+)], cytoplasmic (GPD1, P21695); 1-Acyl-sn-glycerol-3-phosphate acyltransferase epsilon (AGPAT5, Q9NUQ2); Phosphatidate cytidylyltransferase 2 (CDS2, O95674); CDP-diacylglycerol--glycerol-3-phosphate 3-phosphatidyltransferase, mitochondrial (PGS1, Q32NB8); Phosphatidylglycerophosphatase and protein-tyrosine phosphatase 1 (PTPMT1, Q8WUK0); Cardiolipin synthase (CRLS1, Q9UJA2); Glycerol-3-phosphate acyltransferase

## Genes in the diagram
GPAM

## Metabolites
CDP-DG(a-13:0/a-17:0); Coenzyme A; Cytidine monophosphate; Cytidine triphosphate; Decanoyl-CoA; Dihydroxyacetone phosphate; Glycerol 3-phosphate; Hydrogen Ion; LysoPA(10:0/0:0); NAD; NADH; PA(10:0/13:0); PG(16:0/16:0); Phosphate; Pyrophosphate; Tridecanoyl-CoA; Water

## Reactions among these elements
1. Dihydroxyacetone phosphate + NADH => Glycerol 3-phosphate + NAD; catalysed by Glycerol-3-phosphate dehydrogenase [NAD(+)], cytoplasmic (GPD1)
2. Decanoyl-CoA + Glycerol 3-phosphate => Coenzyme A + LysoPA(10:0/0:0); catalysed by Glycerol-3-phosphate acyltransferase (GPAM), glycerol-3-phosphate acyltransferase
3. LysoPA(10:0/0:0) + Tridecanoyl-CoA => Coenzyme A + PA(10:0/13:0); catalysed by 1-Acyl-sn-glycerol-3-phosphate acyltransferase epsilon

## References
PMID 16678169, PMID 21173190, PMID 22409430, PMID 18238778, PMID 16460752, PMID 24549054, PMID 7772607, PMID 14702039, PMID 17974005